D-galactarate degradation I in an organism or community that the file does not name
Subsystem of output_orthofinder_from_HS (PaulineGHG/aucomana), a genome-scale metabolic model of an organism or community that the file does not name. It holds 4 reactions and 6 genes.

1. galactarate dehydratase (GALACTARDEHYDRA-RXN)
   galactarate => 5-dehydro-4-deoxy-D-glucarate + H2O  (cytosol)
   Genes: c3883

2. 2-dehydro-3-deoxyglucarate aldolase (KDGALDOL-RXN)
   5-dehydro-4-deoxy-D-glucarate <=> pyruvate + tartronate semialdehyde  (cytosol)
   Genes: c3881

3. 2-hydroxy-3-oxopropionate reductase (TSA-REDUCT-RXN)
   tartronate semialdehyde + NAD(P)H + H+ => D-glycerate + NAD(P)+  (cytosol)
   Genes: (c0624) or (c3880)

4. glycerate kinase (GKI-RXN)
   D-glycerate + ATP => H+ + 2-phospho-D-glycerate + ADP  (cytosol)
   Genes: (c0628) or (c3879)